Fatty Acid Biosynthesis (SMP0426549)

Organism: Acinetobacter baumannii SDF
Category: Metabolite Pathway / Metabolic
Propagated by homology from SMP0000919

Summary
The fatty acid biosynthesis starts from acetyl-CoA reacting either with a holo-[acp] through a 3-oxoacyl-[acp] synthase 3 resulting in an acetyl-[acp] or react with hydrogen carbonate through an ATP driven acetyl-CoA carboxylase resulting in a malonyl-CoA. Malonyl-CoA reacts with a holo-acp] through a malonyl-CoA-ACP transacylase resulting in a malonyl-[acp]. This compound can react with a KASI protein resulting in an acetyl-[acp]. A malonyl-[acp] can also react with an acetyl-[acp] through KASI and KASII or with acetyl-CoA through a beta-ketoacyl-ACP synthase to produce an acetoacetyl-[acp]. An acetoacetyl-[acp] is also known as a 3-oxoacyl-[acp]. A 3-oxoacyl-[acp] is reduced through a NDPH mediated 3-oxoacyl-[acp] reductase resulting in a (3R)-3-hydroxyacyl-[acp] (R3 hydroxydecanoyl-[acp]) which can either join the fatty acid metabolism, be dehydrated by an 3R-hydroxymyristoyl-[acp] dehydratase to produce a trans-2-enoyl-[acp] or be dehydrated by a hydroxydecanoyl-[acp] to produce a trans-delta2 decenoyl-[acp]. Trans-2-enoyl-[acp] is reduced by a NADH driven enoyl-[acp] reductase resulting in a 2,3,4-saturated fatty acyl-[acp]. This product then reacts with malonyl-[acp] through KASI and KASII resulting in a holo-acyl carrier protein and a 3- oxoacyl-[acp]. Trans-delta2 decenoyl-[acp] reacts with a 3-hydroxydecanoyl-[acp] dehydrase producing a cis-delta 3-decenoyl-ACP. This product then reacts with KASI to produce a 3-oxo-cis-delta5-dodecenoyl-[acp], which in turn is reduced by a NADPH driven 3-oxoacyl-[acp] resulting in a 3R-hydroxy cis delta5-dodecenoyl-acp. This product is dehydrated by a (3R)-hydroxymyristoyl-[acp] dehydratase resulting in a trans-delta 3- cis-delta 5-dodecenoyl-[acp] which in turn is reduced by a NADH driven enoyl-[acp] reductase resulting in a cis-delta5-dodecenoyl-acp which becomes a metabolite of fatty acid metabolism